One subsystem of Clostridium beijerincki beijerinckii NCIMB 8052 (ModelSEED/ProjectNotebooks), a genome-scale metabolic model of an organism or community that the file does not name: 61 reactions and 48 genes.
The model file names no subsystems; reactions are grouped by the subsystem or pathway that their identifiers have in BiGG, VMH, KEGG or MetaCyc, so a group may be only a fragment of its pathway.

reaction | equation | compartment | EC | gene rule | PMID
5-Phosphoribosylamine:pyrophosphate phosphoribosyltransferase | H2O + L-Glutamine + PRPP => L-Glutamate + PPi + 5-Phosphoribosylamine | cytosol | 2.4.2.14 | peg_1050 | -
5-Phospho-D-ribosylamine:glycine ligase (ADP-forming) | ATP + Glycine + 5-Phosphoribosylamine => H+ + ADP + GAR + Phosphate | cytosol | 6.3.4.13 | peg_1054 | -
10-Formyltetrahydrofolate:5'-phosphoribosylglycinamide | GAR + 10-Formyltetrahydrofolate <=> H+ + N-Formyl-GAR + Tetrahydrofolate | cytosol | 2.1.2.2 | peg_1052 | -
10-Formyltetrahydrofolate:5'-phosphoribosyl-5-amino-4- | AICAR + 10-Formyltetrahydrofolate <=> FAICAR + Tetrahydrofolate | cytosol | 2.1.2.3 | peg_1053 or peg_3493 | -
IMP 1,2-hydrolase (decyclizing) | H2O + IMP <=> FAICAR | cytosol | 2.1.2.3, 3.5.4.10 | peg_1053 or peg_3493 | -
5'-Phosphoribosylformylglycinamide:L-glutamine amido-ligase | ATP + N-Formyl-GAR + H2O + L-Glutamine => H+ + L-Glutamate + ADP + 5'-Phosphoribosylformylglycinamidine + Phosphate | cytosol | 6.3.5.3 | peg_1047 | -
2-(Formamido)-N1-(5-phosphoribosyl)acetamidine cyclo-ligase | ATP + 5'-Phosphoribosylformylglycinamidine <=> H+ + AIR + ADP + Phosphate | cytosol | 6.3.3.1 | peg_1051 | -
Guanosine 5'-triphosphate pyrophosphohydrolase | H2O + GTP => GMP + PPi | cytosol | 3.6.1.19, 3.6.1.8 | peg_90 | -
Guanosine 5'-monophosphate phosphohydrolase | H2O + GMP => H+ + Guanosine + Phosphate | cytosol | 3.1.3.5 | peg_632 | -
guanosine:orthophosphate ribosyltransferase | H+ + Guanosine + Phosphate <=> Guanine + Ribose 1-phosphate | cytosol | 2.4.2.1, 2.4.2.15 | peg_4062 or peg_3071 | -
GMP:pyrophosphate phosphoribosyltransferase | Guanine + PRPP => GMP + PPi | cytosol | 2.4.2.22, 2.4.2.7, 2.4.2.8 | peg_4148 or peg_99 | -
ATP:(d)GMP phosphotransferase | ATP + GMP <=> ADP + GDP | cytosol | 2.7.4.8 | peg_1133 | -
Deoxyguanosine:orthophosphate ribosyltransferase | H+ + Phosphate + Deoxyguanosine <=> Guanine + deoxyribose-1-phosphate | cytosol | 2.4.2.1, 2.4.2.4 | peg_4062 or peg_3071 | -
Guanine aminohydrolase | H+ + Guanine + H2O => NH3 + XAN | cytosol | 3.5.4.3 | peg_2045 or peg_1952 | -
Xanthosine:orthophosphate ribosyltransferase | H+ + Phosphate + Xanthosine <=> Ribose 1-phosphate + XAN | cytosol | 2.4.2.-, 2.4.2.1 | peg_4062 or peg_3071 | -
Xanthine:NAD+ oxidoreductase | H2O + HYXN + NAD <=> H+ + XAN + NADH | cytosol | 1.17.1.4 | peg_1965 and peg_1964 and peg_1962 | -
xanthine:NAD+ oxidoreductase | H2O + XAN + NAD <=> H+ + Urate + NADH | cytosol | 1.1.1.204, 1.17.1.4 | peg_1965 and peg_1964 and peg_1962 | -
XMP:pyrophosphate phosphoribosyltransferase | XAN + PRPP => XMP + PPi | cytosol | 2.4.2.22, 2.4.2.8 | peg_4148 or peg_99 or peg_2395 | -
Xanthosine-5'-phosphate:L-glutamine amido-ligase (AMP-forming) | ATP + XMP + H2O + L-Glutamine => H+ + L-Glutamate + GMP + PPi + AMP | cytosol | 6.3.5.2 | peg_330 | -
IMP:NAD+ oxidoreductase | H2O + IMP + NAD <=> H+ + XMP + NADH | cytosol | 1.1.1.205 | peg_2091 or peg_329 or peg_478 | -
Xanthosine 5'-phosphate phosphohydrolase | XMP + H2O => H+ + Phosphate + Xanthosine | cytosol | 3.1.3.5 | peg_632 | -
inosine:orthophosphate ribosyltransferase | H+ + Inosine + Phosphate <=> Ribose 1-phosphate + HYXN | cytosol | 2.4.2.1, 2.4.2.15 | peg_4062 or peg_3071 | -
IMP:pyrophosphate phosphoribosyltransferase | HYXN + PRPP => PPi + IMP | cytosol | 2.4.2.8 | peg_4148 or peg_99 | -
Inosine 5'-monophosphate phosphohydrolase | H2O + IMP => H+ + Inosine + Phosphate | cytosol | 3.1.3.5, 3.1.3.99 | peg_632 | -
IMP:L-aspartate ligase (GDP-forming) | L-Aspartate + GTP + IMP => 2 H+ + Adenylosuccinate + GDP + Phosphate | cytosol | 6.3.4.4 | peg_4990 or peg_2059 | -
N6-(1,2-Dicarboxyethyl)AMP AMP-lyase | Adenylosuccinate <=> AMP + Fumarate | cytosol | 4.3.2.2 | peg_1213 | -
1-(5'-Phosphoribosyl)-5-amino-4-(N-succinocarboxamide)-imidazole | SAICAR <=> AICAR + Fumarate | cytosol | 4.3.2.2 | peg_1213 | -
Deoxyinosine:orthophosphate ribosyltransferase | H+ + Deoxyinosine + Phosphate <=> deoxyribose-1-phosphate + HYXN | cytosol | 2.4.2.1, 2.4.2.4 | peg_4062 or peg_3071 | -
Deoxyadenosine:orthophosphate ribosyltransferase | H+ + Deoxyadenosine + Phosphate <=> Adenine + deoxyribose-1-phosphate | cytosol | 2.4.2.1 | peg_4062 or peg_3071 | -
Adenine aminohydrolase | H+ + Adenine + H2O => NH3 + HYXN | cytosol | 3.5.4.2 | peg_1267 or peg_1955 | -
AMP:pyrophosphate phosphoribosyltransferase | Adenine + PRPP => PPi + AMP | cytosol | 2.4.2.7, 2.4.2.8 | peg_79 or peg_1525 | -
Adenosine:orthophosphate ribosyltransferase | H+ + Phosphate + Adenosine <=> Adenine + Ribose 1-phosphate | cytosol | 2.4.2.1 | peg_4062 or peg_3071 | -
ATP:GTP 3'-pyrophosphotransferase | ATP + GTP <=> Guanosine 5'-triphosphate,3'-diphosphate + AMP | cytosol | 2.7.6.5 | peg_1300 or peg_4520 or peg_2303 or peg_1526 | -
2'-Deoxyinosine-5'-triphosphate pyrophosphohydrolase | H2O + dITP => dIMP + PPi | cytosol | 3.6.1.-, 3.6.1.19 | peg_90 | -
ATP:nucleoside-diphosphate phosphatransferase | ATP + IDP <=> ITP + ADP | cytosol | 2.7.4.6 | peg_4152 | -
Inosine 5'-triphosphate pyrophosphohydrolase | H2O + ITP => PPi + IMP | cytosol | 3.6.1.-, 3.6.1.19, 3.6.1.8 | peg_90 | -
1-(5-Phospho-D-ribosyl)-5-amino-4-imidazolecarboxylate carboxy-lyase | H+ + 5'-Phosphoribosyl-4-carboxy-5-aminoimidazole => CO2 + AIR | cytosol | 4.1.1.21 | peg_1048 | -
ADPribose ribophosphohydrolase | ADPribose + H2O => ribose-5-phosphate + AMP | cytosol | 3.6.1.-, 3.6.1.13, 3.6.1.21 | peg_2512 | -
ATP:carbamate phosphotransferase | CO2 + ATP + NH3 <=> H+ + Carbamoylphosphate + ADP | cytosol | 2.7.2.2 | peg_1949 | -
Adenosine 5'-monophosphate phosphohydrolase | H2O + AMP => H+ + Phosphate + Adenosine | cytosol | 3.1.3.5 | peg_632 | -
ATP:sulfate adenylyltransferase | H+ + ATP + Sulfate <=> APS + PPi | cytosol | 2.7.7.4 | peg_4106 and peg_4107 | -
Ribonucleotide reductase: ATP | ATP + trdrd => dATP + H2O + trdox | cytosol | 1.17.4.2 | peg_68 | -
ATP:nucleoside-diphosphate phosphatransferase | ATP + dADP <=> dATP + ADP | cytosol | 2.7.4.6 | peg_4152 | -
Ribonucleotide reductase: GDP | GDP + trdrd => H2O + dGDP + trdox | cytosol | 1.17.4.1 | peg_194 and peg_195 | -
ATP:(d)GMP phosphotransferase | ATP + dGMP <=> ADP + dGDP | cytosol | 2.7.4.12, 2.7.4.8 | peg_1133 | -
ATP:nucleoside-diphosphate phosphatransferase | ATP + dGDP <=> ADP + dGTP | cytosol | 2.7.4.6 | peg_4152 | -
2'-Deoxyguanosine 5'-triphosphate pyrophosphohydrolase | H2O + dGTP => PPi + dGMP | cytosol | 3.6.1.-, 3.6.1.19 | peg_90 | -
2'-Deoxyguanosine 5'-monophosphate phosphohydrolase | H2O + dGMP => H+ + Phosphate + Deoxyguanosine | cytosol | 3.1.3.5 | peg_632 | -
dGTP triphosphohydrolase | H2O + dGTP <=> H+ + Triphosphate + Deoxyguanosine | cytosol | 3.1.5.1 | peg_845 | -
Ribonucleotide reductase: GTP | GTP + trdrd => H2O + trdox + dGTP | cytosol | 1.17.4.2 | peg_68 | -
Ribonucleotide reductase: ADP | ADP + trdrd => H2O + trdox + dADP | cytosol | 1.17.4.1 | peg_194 and peg_195 | -
ATP:AMP phosphotransferase | ATP + dAMP <=> ADP + dADP | cytosol | 2.7.4.11, 2.7.4.3 | peg_172 | -
XTP pyrophosphohydrolase | XTP + H2O => XMP + PPi | cytosol | 3.6.1.-, 3.6.1.19, 3.6.1.66 | peg_90 | -
2'-Deoxyadenosine 5'-monophosphate phosphohydrolase | H2O + dAMP => H+ + Deoxyadenosine + Phosphate | cytosol | 3.1.3.5 | peg_632 | -
ATP:nucleoside-diphosphate phosphatransferase | ATP + GDP <=> ADP + GTP | cytosol | 2.7.4.6 | peg_4152 | -
Guanosine-3',5'-bis(diphosphate) 3'-pyrophosphohydrolase | H2O + Guanosine 3',5'-bis(diphosphate) => GDP + PPi | cytosol | 3.1.7.2 | peg_3229 | -
1-(5-Phosphoribosyl)-5-amino-4-carboxyimidazole:L-aspartate ligase | ATP + 5'-Phosphoribosyl-4-carboxy-5-aminoimidazole + L-Aspartate => 2 H+ + ADP + Phosphate + SAICAR | cytosol | 6.3.2.6 | peg_1049 | -
ATP phosphohydrolase (protein-secreting) | ATP + H2O => H+ + ADP + Phosphate | cytosol | 3.6.1.15, 3.6.1.3, 3.6.1.5 | none (spontaneous) | -
ATP:AMP phosphotransferase | ATP + AMP <=> 2 ADP | cytosol | 2.7.4.3 | peg_172 | -
rxn04457 | H+ + 5-Hydroxy-2-oxo-4-ureido-2,5-dihydro-1H-imidazole-5-carboxylate => CO2 + (R)-Allantoin | cytosol | - | none (spontaneous) | -
rxn04456 | H+ + 5-Hydroxy-2-oxo-4-ureido-2,5-dihydro-1H-imidazole-5-carboxylate => CO2 + (S)(+)-Allantoin_C4H6N4O3 | cytosol | 4.1.1.- | none (spontaneous) | -

Subsystem: Purine metabolism